One subsystem of Path2Models BMID000000140885, a genome-scale metabolic model of Vibrio cholerae serotype O1 (strain ATCC 39315 / El Tor Inaba N16961): 2 reactions and 1 gene.
The model assigns no subsystems; reactions are grouped by the KEGG pathway of their KEGG reaction, so a group may be only a fragment of its pathway. Arrows are two-way because the pipeline did not curate directions.

- glycocholate + H2O ⇌ glycine + cholate in the intracellular. Glycocholate amidohydrolase (EC 3.5.1.24), encoded by VCA0877. KEGG R05835.
- H2O + Taurocholate ⇌ taurine + cholate in the intracellular. Taurocholate amidohydrolase (EC 3.5.1.24), encoded by VCA0877. KEGG R02797.

Subsystem: Primary bile acid biosynthesis